One subsystem of 380_genome (pavan-kumar-s/community_modelling), a genome-scale metabolic model of an organism or community that the file does not name: 12 reactions and 6 genes.

1. L-Tryptophan:2-oxoglutarate aminotransferase, EC 2.6.1.1, 2.6.1.57, 2.6.1.27
   2-Oxoglutarate + L-Tryptophan ⇌ L-Glutamate + Indolepyruvate  (cytosol)
   Genes: NODE_11_50737_51885 or NODE_2_281645_282715 or NODE_7_64082_65254
   KEGG R00684; MetaNetX MNXR104947

2. 5-Hydroxy-L-tryptophan:2-oxoglutarate aminotransferase, EC 2.6.1.1, 2.6.1.57, 2.6.1.27
   2-Oxoglutarate + 5-Hydroxy-L-tryptophan ⇌ L-Glutamate + 5-Hydroxyindolepyruvate  (cytosol)
   Genes: NODE_11_50737_51885 or NODE_2_281645_282715 or NODE_7_64082_65254
   MetaNetX MNXR107675

3. Phenyllactate:NAD+ oxidoreductase, EC 1.1.1.110, 1.1.1.222
   NAD + PLCT ⇌ H+ + NADH + Phenylpyruvate  (cytosol)
   Genes: NODE_16_26969_26049
   MetaNetX MNXR106955

4. Phenyllactate:NADP+ oxidoreductase, EC 1.1.1.110, 1.1.1.222
   NADP + PLCT ⇌ H+ + NADPH + Phenylpyruvate  (cytosol)
   Genes: NODE_16_26969_26049
   MetaNetX MNXR106956

5. 4-Coumarate:CoA ligase (AMP-forming), EC 6.2.1.12
   ATP + CoA + 4-Coumarate → PPi + H+ + AMP + 4-Coumaroyl-CoA  (cytosol)
   Genes: NODE_5_125105_123012
   KEGG R01616; MetaNetX MNXR94998

6. Caffeate:CoA ligase (AMP-forming), EC 6.2.1.12
   ATP + CoA + Caffeate → PPi + H+ + AMP + Caffeoyl-CoA  (cytosol)
   Genes: NODE_5_125105_123012
   KEGG R01943; MetaNetX MNXR96446

7. Ferulate:CoA ligase (AMP-forming), EC 6.2.1.34
   ATP + CoA + Ferulate → PPi + H+ + AMP + Feruloyl-CoA  (cytosol)
   Genes: NODE_5_125102_123012
   KEGG R02194; MetaNetX MNXR99582

8. Sinapate:CoA ligase (AMP-forming), EC 6.2.1.12
   ATP + CoA + Sinapate → PPi + H+ + AMP + Sinapoyl-CoA  (cytosol)
   Genes: NODE_5_125105_123012
   KEGG R02221; MetaNetX MNXR107386

9. trans-Cinnamate:CoA ligase (AMP-forming), EC 6.2.1.12
   ATP + CoA + (E)-Cinnamate → PPi + H+ + AMP + Cinnamoyl-CoA  (cytosol)
   Genes: NODE_5_125105_123012
   KEGG R02255; MetaNetX MNXR107411

10. 4-hydroxyphenyllactate:NAD+ oxidoreductase, EC 1.1.1.110, 1.1.1.222
   NAD + HPL ⇌ H+ + NADH + p-hydroxyphenylpyruvate  (cytosol)
   Genes: NODE_16_26969_26049
   KEGG R03336; MetaNetX MNXR94842

11. 4-Hydroxyphenyllactate:NADP+ oxidoreductase, EC 1.1.1.110, 1.1.1.222
   NADP + HPL ⇌ H+ + NADPH + p-hydroxyphenylpyruvate  (cytosol)
   Genes: NODE_16_26969_26049
   KEGG R03338; MetaNetX MNXR108104

12. 4-coumarate:CoA ligase (AMP-forming), EC 6.2.1.12
   ATP + CoA + 5-Hydroxyferulate → PPi + AMP + 5-Hydroxyferuloyl-CoA  (cytosol)
   Genes: NODE_5_125105_123012
   KEGG R06583; MetaNetX MNXR110369

Subsystem: rosmarinic acid biosynthesis I